Pathway: Vancomycin resistance - Helicobacter pylori 83
KEGG pathway hpx01502
Organism: Helicobacter pylori 83 (Prokaryotes > Bacteria > Campylobacterota > Helicobacter)
Genes are placed on KEGG's reference pathway by orthology. The organism may not use every step.
Class: Human Diseases > Drug resistance: antimicrobial

Vancomycin (VCM) is a glycopeptide antibiotic agent that inhibits the synthesis of peptidolgycan in the production of bacterial cell walls. It is active in most Gram-positive bacteria and acts by binding to the D-Ala-D-Ala C-terminus of pentapeptide, thus blocking the addition of subunits to the peptidoglycan backbone. The resistance to VCM was first described among enterococci in the late 1980s in Europe. Subsequently, vancomycin-resistant enteococci (VRE) have been observed in many countries. The genes encoding resistance are carried on plasmids that can tranfer themselves from cell to cell and on tranponsons that can jump from plamids to the chromosome. Up to now, at least six resistance operon types are characterized, namely VanA, VanB, VanC, VanD, VanE and VanG. The VanA and VanB operons are detected on plasmids or in the chromosome, whereas the rest are found in the chromosome. In addition, Streptomyces, which is non-pathogenic, non-glycopeptide-producing actinomycete, also shows high-level resistance to VCM. In Streptomyces, novel genes (vanK and vanJ) are characterized with no counterparts found in the resistance clusters of pathogenic bacteria. The expression of vancomycin resistance pathway is induced by the VanS-VanR two component system, and D-Ala-D-Lac or D-Ala-D-Ser dipsipeptides are formed in place of D-Ala-D-Ala dipeptide. Thus, VCM cannot bind to pentadepsipeptide[D-Lac] or pentadepsipeptide[D-Ser]. The D-Ala-D-Lac variation shows high levels of resistance to VCM, especially in VanA type, wheras the D-Ala-D-Ser variation shows low levels of resistance. The modified pepidoglycan can interact with cross-linking enzymes (PBPs), thus cell wall is successfully formed.

Genes
- HMPREF0462_0672: D-alanyl-alanine synthetase A [K01921; EC 6.3.2.4]
- alr (HMPREF0462_0993): alanine racemase [K01775; EC 5.1.1.1]
- HMPREF0462_0670: Mur ligase middle domain protein [K01929; EC 6.3.2.10]
- mraY (HMPREF0462_0926): phospho-N-acetylmuramoyl-pentapeptide-transferase [K01000; EC 2.7.8.13]
- murG (HMPREF0462_1165): undecaprenyldiphospho-muramoylpentapeptide beta-N-acetylglucosaminyltransferase [K02563; EC 2.4.1.227]
